Cardiolipin Biosynthesis CL(i-12:0/13:0/i-14:0/21:0) (SMP0306208)

Organism: Mus musculus
Category: Metabolite Pathway / Metabolic

Description:
Cardiolipin (CL) is an important component of the inner mitochondrial membrane where it constitutes about 20% of the total lipid composition. It is essential for the optimal function of numerous enzymes that are involved in mitochondrial energy metabolism (Wikipedia). Cardiolipin biosynthesis occurs mainly in the mitochondria, but there also exists an alternative synthesis route for CDP-diacylglycerol that takes place in the endoplasmic reticulum. This second route may supplement this pathway. All membrane-localized enzymes are coloured dark green in the image. First, dihydroxyacetone phosphate (or glycerone phosphate) from glycolysis is used by the cytosolic enzyme glycerol-3-phosphate dehydrogenase [NAD(+)] to synthesize sn-glycerol 3-phosphate. Second, the mitochondrial outer membrane enzyme glycerol-3-phosphate acyltransferase esterifies an acyl-group to the sn-1 position of sn-glycerol 3-phosphate to form 1-acyl-sn-glycerol 3-phosphate (lysophosphatidic acid or LPA). Third, the enzyme 1-acyl-sn-glycerol-3-phosphate acyltransferase converts LPA into phosphatidic acid (PA or 1,2-diacyl-sn-glycerol 3-phosphate) by esterifying an acyl-group to the sn-2 position of the glycerol backbone. PA is then transferred to the inner mitochondrial membrane to continue cardiolipin synthesis. Fourth, magnesium-dependent phosphatidate cytidylyltransferase catalyzes the conversion of PA into CDP-diacylglycerol. Fifth, CDP-diacylglycerol--glycerol-3-phosphate 3-phosphatidyltransferase synthesizes phosphatidylglycerophosphate (PGP). Sixth, phosphatidylglycerophosphatase and protein-tyrosine phosphatase dephosphorylates PGP to form phosphatidylglycerol (PG). Last, cardiolipin synthase catalyzes the synthesis of cardiolipin by transferring a phosphatidyl group from a second CDP-diacylglycerol to PG. It requires a divalent metal cation cofactor.

References:
PMID 3027100, PMID 3755721, PMID 3015943, PMID 1721057, PMID 16682971, PMID 16141072